One subsystem of SRR9206338.asm1 (Gibbons-Lab/2021_microbiome_course_data), a genome-scale metabolic model of an organism or community that the file does not name: 46 reactions and 28 genes.
The model file names no subsystems; reactions are grouped by the subsystem or pathway that their identifiers have in BiGG, VMH, KEGG or MetaCyc, so a group may be only a fragment of its pathway.

1. 3-hydroxyacyl-[acyl-carrier-protein] dehydratase (n-C8:0), EC 2.3.1.-, 2.3.1.85, 2.3.1.86, 4.2.1.58, 4.2.1.59, 4.2.1.61
   (R)-3-Hydroxyoctanoyl-[acyl-carrier protein] => H2O + Trans-Oct-2-enoyl-[acyl-carrier protein]  (cytosol)
   Genes: k141_42_10
   KEGG R04537; MetaNetX MNXR94888

2. Enoyl-[acyl-carrier-protein] reductase (NADH) (n-C8:0), EC 2.3.1.-
   H+ + NADH + Trans-Oct-2-enoyl-[acyl-carrier protein] => NAD+ + Octanoyl-ACP (n-C8:0ACP)  (cytosol)
   Genes: k141_34_20
   MetaNetX MNXR97867

3. Fatty-acyl-ACP hydrolase, EC 3.1.2.21
   H2O + Octanoyl-ACP (n-C8:0ACP) => Acyl carrier protein + H+ + Octanoate (n-C8:0)  (cytosol)
   MetaNetX MNXR99125

4. Acyl-[acyl-carrier-protein] synthetase  (n-C14:1), EC 6.2.1.20
   Acyl carrier protein + ATP + Tetradecenoate (n-C14:1) => AMP + Diphosphate + Cis-tetradec-7-enoyl-[acyl-carrier protein] (n-C14:1)  (cytosol)
   Genes: k141_13_9 or k141_65_32
   MetaNetX MNXR95141

5. Acyl-[acyl-carrier-protein] synthetase  (n-C16:1)
   Acyl carrier protein + ATP + Hexadecenoate (n-C16:1) => AMP + Cis-hexadec-9-enoyl-[acyl-carrier protein] (n-C16:1) + Diphosphate  (cytosol)
   Genes: k141_13_9 or k141_65_32
   MetaNetX MNXR95143

6. Acyl-[acyl-carrier-protein] synthetase  (n-C12:0), EC 6.2.1.
   Acyl carrier protein + ATP + Dodecanoate (n-C12:0) => AMP + Dodecanoyl-ACP (n-C12:0ACP) + Diphosphate  (cytosol)
   Genes: k141_13_9 or k141_65_32
   MetaNetX MNXR95146

7. Acyl-[acyl-carrier-protein] synthetase  (n-C8:0), EC 6.2.1.
   Acyl carrier protein + ATP + Octanoate (n-C8:0) => AMP + Octanoyl-ACP (n-C8:0ACP) + Diphosphate  (cytosol)
   Genes: k141_13_9 or k141_65_32
   MetaNetX MNXR95148

8. D-alanine-D-alanine ligase (reversible), EC 6.3.2.4
   2 D-Alanine + ATP <=> ADP + D-Alanyl-D-alanine + H+ + Phosphate  (cytosol)
   Genes: k141_19_62 or k141_71_154
   Rhea 11224, 11225; KEGG R01150; MetaNetX MNXR95678

9. UDP-N-acetylmuramoyl-L-alanyl-D-glutamyl-meso-2,6-diaminopimeloyl-D-alanyl-D-alanine synthetase, EC 6.3.2.10
   D-Alanyl-D-alanine + ATP + UDP-N-acetylmuramoyl-L-alanyl-D-gamma-glutamyl-meso-2,6-diaminopimelate => ADP + H+ + Phosphate + UDP-N-acetylmuramoyl-L-alanyl-D-glutamyl-meso-2,6-diaminopimeloyl-D-alanyl-D-alanine  (cytosol)
   Genes: k141_43_16
   MetaNetX MNXR105094

10. Phospho-N-acetylmuramoyl-pentapeptide-transferase (meso-2,6-diaminopimelate), EC 2.7.8.13
   Undecaprenyl phosphate + UDP-N-acetylmuramoyl-L-alanyl-D-glutamyl-meso-2,6-diaminopimeloyl-D-alanyl-D-alanine => Undecaprenyl-diphospho-N-acetylmuramoyl-L-alanyl-D-glutamyl-meso-2,6-diaminopimeloyl-D-alanyl-D-alanine + UMP  (cytosol)
   Genes: k141_45_131
   MetaNetX MNXR102373

11. UDP-N-acetylglucosamine-N-acetylmuramyl-(pentapeptide)pyrophosphoryl-undecaprenol N-acetylglucosamine transferase, EC 2.4.1.227
   UDP-N-acetyl-D-glucosamine + Undecaprenyl-diphospho-N-acetylmuramoyl-L-alanyl-D-glutamyl-meso-2,6-diaminopimeloyl-D-alanyl-D-alanine => H+ + Undecaprenyl-diphospho-N-acetylmuramoyl-(N-acetylglucosamine)-L-ala-D-glu-meso-2,6-diaminopimeloyl-D-ala-D-ala + UDP  (cytosol)
   Genes: k141_71_214
   Rhea 31227, 31228; KEGG R05032, R06174; MetaNetX MNXR139325

12. Fatty-acid-CoA ligase (decanoate transport via vectoral Co-A coupling)
   ATP [cytosol] + CoA [cytosol] + Decanoate (n-C10:0) [periplasm] + H+ [periplasm] => AMP [cytosol] + Decanoyl-CoA (n-C10:0CoA) [cytosol] + H+ [cytosol] + Diphosphate [cytosol]
   Genes: k141_15_28 or k141_19_153 or k141_3_50 or k141_65_32
   MetaNetX MNXR99142

13. Fatty-acid-CoA thioesterase (decanoate), EC 3.1.2.2
   Decanoyl-CoA (n-C10:0CoA) + H2O => CoA + Decanoate (n-C10:0) + H+  (cytosol)
   MetaNetX MNXR99127

14. Fatty-acid-CoA ligase (dodecanoate transport via vectoral Co-A coupling)
   ATP [cytosol] + CoA [cytosol] + Dodecanoate (n-C12:0) [periplasm] + H+ [periplasm] => AMP [cytosol] + Dodecanoyl-CoA (n-C12:0CoA) [cytosol] + H+ [cytosol] + Diphosphate [cytosol]
   Genes: k141_15_28 or k141_19_153 or k141_3_50 or k141_65_32
   MetaNetX MNXR99144

15. Fatty-acid-CoA thioesterase (dodecanoate), EC 3.1.2.2
   Dodecanoyl-CoA (n-C12:0CoA) + H2O => CoA + Dodecanoate (n-C12:0) + H+  (cytosol)
   MetaNetX MNXR99128

16. Fatty-acid-CoA ligase (tetradecanoate transport via vectoral Co-A coupling)
   ATP [cytosol] + CoA [cytosol] + H+ [periplasm] + Tetradecanoate (n-C14:0) [periplasm] => AMP [cytosol] + H+ [cytosol] + Diphosphate [cytosol] + Tetradecanoyl-CoA (n-C14:0CoA) [cytosol]
   Genes: k141_15_28 or k141_19_153 or k141_3_50 or k141_65_32
   MetaNetX MNXR99147

17. Fatty-acid-CoA thioesterase (tetradecanoate), EC 3.1.2.2
   H2O + Tetradecanoyl-CoA (n-C14:0CoA) => CoA + H+ + Tetradecanoate (n-C14:0)  (cytosol)
   MetaNetX MNXR99129

18. Fatty-acid-CoA ligase (tetradecenoate transport via vectoral Co-A coupling)
   ATP [cytosol] + CoA [cytosol] + H+ [periplasm] + Tetradecenoate (n-C14:1) [periplasm] => AMP [cytosol] + H+ [cytosol] + Diphosphate [cytosol] + Tetradecenoyl-CoA (n-C14:1CoA) [cytosol]
   Genes: k141_15_28 or k141_19_153 or k141_3_50 or k141_65_32
   MetaNetX MNXR99149

19. Fatty-acid-CoA thioesterase (tetradecenoate)
   H2O + Tetradecenoyl-CoA (n-C14:1CoA) => CoA + H+ + Tetradecenoate (n-C14:1)  (cytosol)
   MetaNetX MNXR99130

20. Fatty-acid-CoA ligase (hexadecanoate transport via vectoral Co-A coupling)
   ATP [cytosol] + CoA [cytosol] + H+ [periplasm] + Hexadecanoate (n-C16:0) [periplasm] => AMP [cytosol] + H+ [cytosol] + Palmitoyl-CoA (n-C16:0CoA) [cytosol] + Diphosphate [cytosol]
   Genes: k141_15_28 or k141_19_153 or k141_3_50 or k141_65_32
   Rhea 51716, 51717; MetaNetX MNXR99155

21. Fatty-acid-CoA thioesterase (hexadecanoate), EC 3.1.2.2, 3.1.2.22
   H2O + Palmitoyl-CoA (n-C16:0CoA) => CoA + H+ + Hexadecanoate (n-C16:0)  (cytosol)
   Rhea 16645, 16646; KEGG R01274; MetaNetX MNXR99131

22. Fatty-acid-CoA ligase (hexadecenoate transport via vectoral Co-A coupling)
   ATP [cytosol] + CoA [cytosol] + H+ [periplasm] + Hexadecenoate (n-C16:1) [periplasm] => AMP [cytosol] + H+ [cytosol] + Hexadecenoyl-CoA (n-C16:1CoA) [cytosol] + Diphosphate [cytosol]
   Genes: k141_15_28 or k141_19_153 or k141_3_50 or k141_65_32
   MetaNetX MNXR99158

23. Fatty-acid-CoA thioesterase (hexadecenoate)
   H2O + Hexadecenoyl-CoA (n-C16:1CoA) => CoA + H+ + Hexadecenoate (n-C16:1)  (cytosol)
   MetaNetX MNXR99132

24. Fatty-acid-CoA ligase (octadecanoate transport via vectoral Co-A coupling)
   ATP [cytosol] + CoA [cytosol] + H+ [periplasm] + Octadecanoate (n-C18:0) [periplasm] => AMP [cytosol] + H+ [cytosol] + Diphosphate [cytosol] + Stearoyl-CoA (n-C18:0CoA) [cytosol]
   Genes: k141_15_28 or k141_19_153 or k141_3_50 or k141_65_32
   Rhea 51720, 51721; MetaNetX MNXR99167

25. Fatty-acid-CoA thioesterase (octadecanoate), EC 3.1.2.2
   H2O + Stearoyl-CoA (n-C18:0CoA) => CoA + H+ + Octadecanoate (n-C18:0)  (cytosol)
   Rhea 30139, 30140; KEGG R08174; MetaNetX MNXR99133

26. Fatty-acid-CoA ligase (octadecenoate transport via vectoral Co-A coupling)
   ATP [cytosol] + CoA [cytosol] + H+ [periplasm] + Octadecenoate (n-C18:1) [periplasm] => AMP [cytosol] + H+ [cytosol] + Octadecenoyl-CoA (n-C18:1CoA) [cytosol] + Diphosphate [cytosol]
   Genes: k141_15_28 or k141_19_153 or k141_3_50 or k141_65_32
   MetaNetX MNXR99173

27. Fatty-acid-CoA thioesterase (octadecenoate)
   H2O + Octadecenoyl-CoA (n-C18:1CoA) => CoA + H+ + Octadecenoate (n-C18:1)  (cytosol)
   MetaNetX MNXR99134

28. Fatty-acid-CoA ligase (hexanoate transport via vectoral Co-A coupling)
   ATP [cytosol] + CoA [cytosol] + H+ [periplasm] + Hexanoate (n-C6:0) [periplasm] => AMP [cytosol] + H+ [cytosol] + Hexanoyl-CoA (n-C6:0CoA) [cytosol] + Diphosphate [cytosol]
   Genes: k141_15_28 or k141_19_153 or k141_3_50 or k141_65_32
   MetaNetX MNXR99204

29. Fatty-acid-CoA thioesterase (hexanoate)
   H2O + Hexanoyl-CoA (n-C6:0CoA) => CoA + H+ + Hexanoate (n-C6:0)  (cytosol)
   MetaNetX MNXR99139

30. Fatty-acid-CoA ligase (octanoate transport via vectoral Co-A coupling)
   ATP [cytosol] + CoA [cytosol] + H+ [periplasm] + Octanoate (n-C8:0) [periplasm] => AMP [cytosol] + H+ [cytosol] + Octanoyl-CoA (n-C8:0CoA) [cytosol] + Diphosphate [cytosol]
   Genes: k141_15_28 or k141_19_153 or k141_3_50 or k141_65_32
   Rhea 51824, 51825; MetaNetX MNXR99206

31. Fatty-acid-CoA thioesterase (octanoate)
   H2O + Octanoyl-CoA (n-C8:0CoA) => CoA + H+ + Octanoate (n-C8:0)  (cytosol)
   Rhea 30143, 30144; MetaNetX MNXR99140

32. Glucosamine-1-phosphate N-acetyltransferase, EC 2.3.1.157, 2.3.1.4
   Acetyl-CoA + D-Glucosamine 1-phosphate => N-Acetyl-D-glucosamine 1-phosphate + CoA + H+  (cytosol)
   Genes: k141_38_7
   MetaNetX MNXR99841

33. UDP-N-acetylglucosamine diphosphorylase, EC 2.7.7.23
   N-Acetyl-D-glucosamine 1-phosphate + H+ + UTP => Diphosphate + UDP-N-acetyl-D-glucosamine  (cytosol)
   Genes: k141_38_7
   MetaNetX MNXR105033

34. UDP-N-acetylglucosamine 1-carboxyvinyltransferase, EC 2.5.1.7
   Phosphoenolpyruvate + UDP-N-acetyl-D-glucosamine => Phosphate + UDP-N-acetyl-3-O-(1-carboxyvinyl)-D-glucosamine  (cytosol)
   Genes: k141_29_99
   Rhea 18681, 18682; KEGG R00660; MetaNetX MNXR105032

35. UDP-N-acetylenolpyruvoylglucosamine reductase, EC 1.3.1.98
   H+ + NADPH + UDP-N-acetyl-3-O-(1-carboxyvinyl)-D-glucosamine => NADP+ + UDP-N-acetylmuramate  (cytosol)
   Genes: k141_68_128
   Rhea 12248, 12249; KEGG R03192; MetaNetX MNXR141027

36. UDP-N-acetylmuramoyl-L-alanine synthetase, EC 6.3.2.8
   L-Alanine + ATP + UDP-N-acetylmuramate => ADP + H+ + Phosphate + UDP-N-acetylmuramoyl-L-alanine  (cytosol)
   Genes: k141_71_213
   Rhea 23372, 23373; KEGG R03193; MetaNetX MNXR141024

37. UDP-N-acetylmuramoyl-L-alanyl-D-glutamate synthetase, EC 6.3.2.9
   ATP + D-Glutamate + UDP-N-acetylmuramoyl-L-alanine => ADP + H+ + Phosphate + UDP-N-acetylmuramoyl-L-alanyl-D-glutamate  (cytosol)
   Genes: k141_45_130
   Rhea 16429, 16430; KEGG R02783; MetaNetX MNXR105038

38. UDP-N-acetylmuramoyl-L-alanyl-D-glutamyl-meso-2,6-diaminopimelate synthetase, EC 6.3.2.13
   Meso-2,6-Diaminoheptanedioate + ATP + UDP-N-acetylmuramoyl-L-alanyl-D-glutamate => ADP + H+ + Phosphate + UDP-N-acetylmuramoyl-L-alanyl-D-gamma-glutamyl-meso-2,6-diaminopimelate  (cytosol)
   Genes: k141_45_132
   MetaNetX MNXR105013

39. UTP-glucose-1-phosphate uridylyltransferase (irreversible), EC 2.7.7.64, 2.7.7.9
   D-Glucose 1-phosphate + H+ + UTP => Diphosphate + UDPglucose  (cytosol)
   Genes: k141_54_1
   Rhea 19889, 19890; KEGG R00289; MetaNetX MNXR143121

40. Glutamine-fructose-6-phosphate transaminase, EC 2.6.1.16
   D-Fructose 6-phosphate + L-Glutamine => D-Glucosamine 6-phosphate + L-Glutamate  (cytosol)
   Genes: k141_76_18
   MetaNetX MNXR100107

41. Phosphoglucosamine mutase, EC 5.4.2.10
   D-Glucosamine 1-phosphate <=> D-Glucosamine 6-phosphate  (cytosol)
   Genes: k141_19_38 or k141_76_22
   Rhea 23424, 23425; KEGG R02060; MetaNetX MNXR102526

42. Glutamate racemase, EC 5.1.1.3
   D-Glutamate <=> L-Glutamate  (cytosol)
   Genes: k141_60_57
   Rhea 12813, 12814; KEGG R00260; MetaNetX MNXR100288

43. Mannose-1-phosphate guanylyltransferase (GDP), EC 2.7.7.22
   GDP + H+ + D-Mannose 1-phosphate => GDP-D-mannose + Phosphate  (cytosol)
   Genes: k141_43_14 or k141_54_1
   Rhea 12905, 12906; KEGG R00883; MetaNetX MNXR101376

44. Myo-inositol 1-phosphatase, EC 3.1.3.25
   H2O + 1D-myo-Inositol 1-phosphate => Myo-Inositol + Phosphate  (cytosol)
   Genes: k141_20_34 or k141_76_19
   Rhea 27670, 27671; KEGG R01185; MetaNetX MNXR101570

45. Undecaprenyl-diphosphatase
   H2O + Undecaprenyl diphosphate => H+ + Phosphate + Undecaprenyl phosphate  (cytosol)
   Genes: k141_71_199 or k141_71_94
   Rhea 17069, 17070; MetaNetX MNXR105042

46. Undecaprenyl-diphosphatase (periplasm)
   H2O + Undecaprenyl diphosphate => H+ + Phosphate + Undecaprenyl phosphate  (extracellular space)
   Genes: k141_71_199
   Rhea 17069, 17070; MetaNetX MNXR105042

Subsystem: Cell Envelope Biosynthesis